Cardiolipin Biosynthesis CL(22:5(4Z,7Z,10Z,13Z,16Z)/16:1(9Z)/22:5(7Z,10Z,13Z,16Z,19Z)/22:6(4Z,7Z,10Z,13Z,16Z,19Z)) (SMP0072282, PW073298)

Organism: Mus musculus
Category: Metabolic

Description:
Cardiolipin (CL) is an important component of the inner mitochondrial membrane where it constitutes about 20% of the total lipid composition. It is essential for the optimal function of numerous enzymes that are involved in mitochondrial energy metabolism (Wikipedia). Cardiolipin biosynthesis occurs mainly in the mitochondria, but there also exists an alternative synthesis route for CDP-diacylglycerol that takes place in the endoplasmic reticulum. This second route may supplement this pathway. All membrane-localized enzymes are coloured dark green in the image. First, dihydroxyacetone phosphate (or glycerone phosphate) from glycolysis is used by the cytosolic enzyme glycerol-3-phosphate dehydrogenase [NAD(+)] to synthesize sn-glycerol 3-phosphate. Second, the mitochondrial outer membrane enzyme glycerol-3-phosphate acyltransferase esterifies an acyl-group to the sn-1 position of sn-glycerol 3-phosphate to form 1-acyl-sn-glycerol 3-phosphate (lysophosphatidic acid or LPA). Third, the enzyme 1-acyl-sn-glycerol-3-phosphate acyltransferase converts LPA into phosphatidic acid (PA or 1,2-diacyl-sn-glycerol 3-phosphate) by esterifying an acyl-group to the sn-2 position of the glycerol backbone. PA is then transferred to the inner mitochondrial membrane to continue cardiolipin synthesis. Fourth, magnesium-dependent phosphatidate cytidylyltransferase catalyzes the conversion of PA into CDP-diacylglycerol. Fifth, CDP-diacylglycerol--glycerol-3-phosphate 3-phosphatidyltransferase synthesizes phosphatidylglycerophosphate (PGP). Sixth, phosphatidylglycerophosphatase and protein-tyrosine phosphatase dephosphorylates PGP to form phosphatidylglycerol (PG). Last, cardiolipin synthase catalyzes the synthesis of cardiolipin by transferring a phosphatidyl group from a second CDP-diacylglycerol to PG. It requires a divalent metal cation cofactor.

Reactions:
1. NADH + Dihydroxyacetone phosphate + Hydrogen Ion => NAD + Glycerol 3-phosphate; catalysed by Glycerol-3-phosphate dehydrogenase [NAD(+)], cytoplasmic (Gpd1)
2. Osbondoyl-CoA + Glycerol 3-phosphate => Coenzyme A + LPA(22:5(4Z,7Z,10Z,13Z,16Z)/0:0); catalysed by Glycerol-3-phosphate acyltransferase 1, mitochondrial (Gpam)
3. LPA(22:5(4Z,7Z,10Z,13Z,16Z)/0:0) + Palmitoleyl-CoA => Coenzyme A + PA(22:5(4Z,7Z,10Z,13Z,16Z)/16:1(9Z)); catalysed by 1-acyl-sn-glycerol-3-phosphate acyltransferase epsilon (Agpat5)
4. Transport: PA(22:5(4Z,7Z,10Z,13Z,16Z)/16:1(9Z)) [Mitochondrial Outer Membrane] => PA(22:5(4Z,7Z,10Z,13Z,16Z)/16:1(9Z)) [Mitochondrial Inner Membrane]
5. Cytidine triphosphate + PA(22:5(4Z,7Z,10Z,13Z,16Z)/16:1(9Z)) => CDP-DG(22:5(4Z,7Z,10Z,13Z,16Z)/16:1(9Z)) + Pyrophosphate; catalysed by Phosphatidate cytidylyltransferase 2 (Cds2); EC 2.7.7.41
6. CDP-DG(22:5(4Z,7Z,10Z,13Z,16Z)/16:1(9Z)) + Glycerol 3-phosphate => Cytidine monophosphate + PGP(22:5(4Z,7Z,10Z,13Z,16Z)/16:1(9Z)); catalysed by CDP-diacylglycerol--glycerol-3-phosphate 3-phosphatidyltransferase, mitochondrial (Pgs1); EC 2.7.8.5
7. Water + PGP(22:5(4Z,7Z,10Z,13Z,16Z)/16:1(9Z)) => PG(22:5(4Z,7Z,10Z,13Z,16Z)/16:1(9Z)) + Phosphate; catalysed by Phosphatidylglycerophosphatase and protein-tyrosine phosphatase 1 (Ptpmt1)
8. PG(22:5(4Z,7Z,10Z,13Z,16Z)/16:1(9Z)) + CDP-DG(22:5(7Z,10Z,13Z,16Z,19Z)/22:6(4Z,7Z,10Z,13Z,16Z,19Z)) => Cytidine monophosphate + CL(22:5(4Z,7Z,10Z,13Z,16Z)/16:1(9Z)/22:5(7Z,10Z,13Z,16Z,19Z)/22:6(4Z,7Z,10Z,13Z,16Z,19Z)); catalysed by Cardiolipin synthase (CMP-forming) (Crls1)

Linked pathways:
Glycolysis via Dihydroxyacetone phosphate

Proteins:
Glycerol-3-phosphate acyltransferase 1, mitochondrial (Gpam, Q61586); Phosphatidylglycerophosphatase and protein-tyrosine phosphatase 1 (Ptpmt1, Q66GT5); CDP-diacylglycerol--glycerol-3-phosphate 3-phosphatidyltransferase, mitochondrial (Pgs1, Q8BHF7); Phosphatidate cytidylyltransferase 2 (Cds2, Q99L43); 1-acyl-sn-glycerol-3-phosphate acyltransferase epsilon (Agpat5, Q9D1E8); Cardiolipin synthase (CMP-forming) (Crls1, Q80ZM8); Glycerol-3-phosphate dehydrogenase [NAD(+)], cytoplasmic (Gpd1, P13707)

Metabolites:
CDP-DG(22:5(4Z,7Z,10Z,13Z,16Z)/16:1(9Z)); CDP-DG(22:5(7Z,10Z,13Z,16Z,19Z)/22:6(4Z,7Z,10Z,13Z,16Z,19Z)); CL(22:5(4Z,7Z,10Z,13Z,16Z)/16:1(9Z)/22:5(7Z,10Z,13Z,16Z,19Z)/22:6(4Z,7Z,10Z,13Z,16Z,19Z)); Coenzyme A; Cytidine monophosphate; Cytidine triphosphate; Dihydroxyacetone phosphate; Glycerol 3-phosphate; Hydrogen Ion; LPA(22:5(4Z,7Z,10Z,13Z,16Z)/0:0); NAD; NADH; Osbondoyl-CoA; PA(22:5(4Z,7Z,10Z,13Z,16Z)/16:1(9Z)); PG(22:5(4Z,7Z,10Z,13Z,16Z)/16:1(9Z)); PGP(22:5(4Z,7Z,10Z,13Z,16Z)/16:1(9Z)); Palmitoleyl-CoA; Phosphate; Pyrophosphate; Water